A KEGG organism pathway
Organism: Legionella pneumophila subsp. pneumophila Philadelphia 1 (serogroup 1) (Prokaryotes > Bacteria > other Gammaproteobacteria > Legionella)
Genes are placed on KEGG's reference pathway by orthology. The organism may not use every step.

Reactions:
  L-Methionine => S-Adenosyl-L-methionine. Orthophosphate + Diphosphate + S-Adenosyl-L-methionine <=> ATP + L-Methionine + H2O (R00177, EC 2.5.1.6). Catalysed by S-adenosylmethionine synthetase: metK (lpg2022).
  3-Dehydroshikimate => 3,5-Dehydroshikimate. 3-Dehydroshikimate + NADP+ <=> 3,5-Dehydroshikimate + NADPH + H+ (R12885, EC 1.1.1.25). Catalysed by shikimate dehydrogenase: aroE (lpg2808).

The pathway described above: Biosynthesis of various plant secondary metabolites - Legionella pneumophila subsp. pneumophila Philadelphia 1 (serogroup 1)
KEGG pathway lpn00999
Class: Metabolism > Biosynthesis of other secondary metabolites
